One subsystem of EL (cumbof/muODE), a genome-scale metabolic model of an organism or community that the file does not name: 3 reactions and 1 gene.

1. 3-oxoadipate:NAD+ oxidoreductase, EC 1.3.1.32
   H+ + NADH + Maleylacetate -> NAD + 3-Oxoadipate  (cytosol)
   Genes: CP001726_1_1834
   KEGG R02988; MetaNetX MNXR107871

2. 3-oxoadipate:NADP+ oxidoreductase, EC 1.3.1.32
   H+ + NADPH + Maleylacetate -> NADP + 3-Oxoadipate  (cytosol)
   Genes: CP001726_1_1834
   KEGG R02989; MetaNetX MNXR107872

3. maleylacetate reductase, EC 1.3.1.32
   H+ + NADH + 5-Methylmaleylacetate -> NAD + 2-Methyl-3-oxoadipate  (cytosol)
   Genes: CP001726_1_1834

Subsystem: 3,4,6-trichlorocatechol degradation